Glycine and Serine Metabolism in Homo sapiens
Subsystem of MALME_3M_Zielinski_2017_core (PhysiCelldFBA/dfba_sbml_models), a genome-scale metabolic model of Homo sapiens. It holds 4 reactions and 5 genes.
The model file names no subsystems; reactions are grouped by the subsystem or pathway that their identifiers have in BiGG, VMH, KEGG or MetaCyc, so a group may be only a fragment of its pathway.

1. phosphoglycerate dehydrogenase, EC 1.1.1.95
   3-Phospho-D-glycerate + NAD+ → 3-Phosphohydroxypyruvate + H+ + NADH  (cytosol)
   Genes: PHGDH

2. Phosphoserine transaminase, EC 2.6.1.52
   3-Phosphohydroxypyruvate + L-Glutamate → 2-Oxoglutarate + H+ + O-Phospho-L-serine  (cytosol)
   Genes: PSAT1 or PSAT1

3. PSP L, EC 3.1.3.3
   H+ + H2O + O-Phospho-L-serine → Phosphate + L-Serine  (cytosol)
   Genes: PSPHP1 or PSPH

4. glycine hydroxymethyltransferase, reversible, EC 2.1.2.1
   L-Serine + 5,6,7,8-Tetrahydrofolate ⇌ Glycine + H2O + 5,10-Methylenetetrahydrofolate  (cytosol)
   Genes: SHMT1 or SHMT1